# beta-Alanine metabolism - Tetragenococcus halophilus YJ1
KEGG pathway tey00410
Organism: Tetragenococcus halophilus YJ1 (Prokaryotes > Bacteria > Bacilli > Tetragenococcus)
Derived from the reference map by orthology, which does not show that the pathway is active here.
Class: Metabolism > Metabolism of other amino acids

[Reactions]
- 5,6-Dihydrouracil <=> 3-Ureidopropionate. 5,6-Dihydrouracil + H2O <=> 3-Ureidopropionate (R02269, EC 3.5.2.2). Catalysed by dihydropyrimidinase: hydA (GLW17_09375).
- 3-Aminopropanal => beta-Alanine. 3-Aminopropanal + NAD+ + H2O <=> beta-Alanine + NADH + H+ (R00904, EC 1.2.1.3). Catalysed by aldehyde dehydrogenase (NAD+): GLW17_01075.
- 4-Aminobutyraldehyde => 4-Aminobutanoate. 4-Aminobutyraldehyde + NAD+ + H2O <=> 4-Aminobutanoate + NADH + H+ (R02549, EC 1.2.1.3). Catalysed by aldehyde dehydrogenase (NAD+): GLW17_01075.
